Lactobacillus sakei strain RI-500 (Tjmoutinho/Lactobacillus): Drug metabolism - cytochrome P450
Organism: Latilactobacillus sakei
3 reactions and 4 genes.
The model file names no subsystems; reactions are grouped by the subsystem or pathway that their identifiers have in BiGG, VMH, KEGG or MetaCyc, so a group may be only a fragment of its pathway.

1. 4-hydroxy-5-phenyltetrahydro-1,3-oxazin-2-one:NAD+ oxidoreductase, EC 1.1.1.1
   NAD + 4-Hydroxy-5-phenyltetrahydro-1,3-oxazin-2-one ⇌ NADH + H+ + 5-Phenyl-1,3-oxazinane-2,4-dione  (cytosol)
   Genes: 1599__SBML_DOTBSBML_DOT__peg_._1000 or 1599__SBML_DOTBSBML_DOT__peg_._306 or 1599__SBML_DOTBSBML_DOT__peg_._487 or 1599__SBML_DOTBSBML_DOT__peg_._854

2. alcophosphamide:NAD+ oxidoreductase, EC 1.1.1.1
   NADH + H+ + Aldophosphamide ⇌ NAD + Alcophosphamide  (cytosol)
   Genes: 1599__SBML_DOTBSBML_DOT__peg_._1000 or 1599__SBML_DOTBSBML_DOT__peg_._306 or 1599__SBML_DOTBSBML_DOT__peg_._487 or 1599__SBML_DOTBSBML_DOT__peg_._854

3. 2-phenyl-1,3-propanediol monocarbamate:NAD+ oxidoreductase, EC 1.1.1.1
   NAD + 2-Phenyl-1,3-propanediol monocarbamate ⇌ NADH + H+ + 3-Carbamoyl-2-phenylpropionaldehyde  (cytosol)
   Genes: 1599__SBML_DOTBSBML_DOT__peg_._1000 or 1599__SBML_DOTBSBML_DOT__peg_._306 or 1599__SBML_DOTBSBML_DOT__peg_._487 or 1599__SBML_DOTBSBML_DOT__peg_._854